# Biosynthesis of amino acids - Clostridium ljungdahlii
KEGG pathway clj01230
Organism: Clostridium ljungdahlii (Prokaryotes > Bacteria > Clostridia > Clostridium)
The steps and any description are KEGG's general ones. This genome's genes are matched to them by orthology.
Class: Pathway map

This map presents a modular architecture of the biosynthesis pathways of twenty amino acids, which may be viewed as consisting of the core part and its extensions. The core part is the KEGG module for conversion of three-carbon compounds from glyceraldehyde-3P to pyruvate, together with the pathways around serine and glycine. This KEGG module is the most conserved one in the KEGG MODULE database and is found in almost all the completely sequenced genomes. The extensions are the pathways containing the reaction modules RM001, RM033, RM032, and RM002 for biosynthesis of branched-chain amino acids (left) and basic amino acids (bottom), and the pathways for biosynthesis of histidine and aromatic amino acids (top right). It is interesting to note that the so-called essential amino acids that cannot be synthesized in human and other organisms generally appear in these extensions. Furthermore, the bottom extension of basic amino acids appears to be most divergent containing multiple pathways for lysine biosynthesis and multiple gene sets for arginine biosynthesis.

Valine/isoleucine biosynthesis, pyruvate => valine / 2-oxobutanoate => isoleucine (module M00019, complete in this genome)
1. Pyruvate => (S)-2-Acetolactate. (S)-2-Acetolactate + CO2 <=> 2 Pyruvate (R00226, EC 2.2.1.6). Catalysed by acetolactate synthase I/II/III large subunit: ilvI (CLJU_c20420), ilvB (CLJU_c23420), CLJU_c38920; acetolactate synthase I/III small subunit: ilvH (CLJU_c20430).
2. (S)-2-Acetolactate <=> 3-Hydroxy-3-methyl-2-oxobutanoic acid (R05071, EC 1.1.1.86). Catalysed by ketol-acid reductoisomerase: ilvC1 (CLJU_c15310), ilvC2 (CLJU_c20390), ilvC3 (CLJU_c20400).
3. 3-Hydroxy-3-methyl-2-oxobutanoic acid => (R)-2,3-Dihydroxy-3-methylbutanoate. (R)-2,3-Dihydroxy-3-methylbutanoate + NADP+ <=> 3-Hydroxy-3-methyl-2-oxobutanoic acid + NADPH + H+ (R04440, EC 1.1.1.86). Catalysed by ketol-acid reductoisomerase: ilvC1, ilvC2, ilvC3.
  Alternative to steps 2-3: (S)-2-Acetolactate => (R)-2,3-Dihydroxy-3-methylbutanoate. (R)-2,3-Dihydroxy-3-methylbutanoate + NADP+ <=> (S)-2-Acetolactate + NADPH + H+ (R04439, EC 1.1.1.86). Catalysed by ketol-acid reductoisomerase: ilvC1, ilvC2, ilvC3.
4. (R)-2,3-Dihydroxy-3-methylbutanoate => 3-Methyl-2-oxobutanoic acid. (R)-2,3-Dihydroxy-3-methylbutanoate <=> 3-Methyl-2-oxobutanoic acid + H2O (R04441, EC 4.2.1.9). Catalysed by dihydroxy-acid dehydratase: ilvD (CLJU_c20410).
5. 3-Methyl-2-oxobutanoic acid <=> L-Valine. L-Valine + 2-Oxoglutarate <=> 3-Methyl-2-oxobutanoic acid + L-Glutamate (R01214, EC 2.6.1.42). Catalysed by branched-chain amino acid aminotransferase: CLJU_c08740, ilvE1 (CLJU_c09370).
6. New starting compound: 2-Oxobutanoate => (S)-2-Aceto-2-hydroxybutanoate. Pyruvate + 2-Oxobutanoate <=> (S)-2-Aceto-2-hydroxybutanoate + CO2 (R08648, EC 2.2.1.6). Catalysed by acetolactate synthase I/II/III large subunit: ilvI, ilvB, CLJU_c38920; acetolactate synthase I/III small subunit: ilvH.
7. (S)-2-Aceto-2-hydroxybutanoate <=> (R)-3-Hydroxy-3-methyl-2-oxopentanoate (R05069, EC 1.1.1.86). Catalysed by ketol-acid reductoisomerase: ilvC1, ilvC2, ilvC3.
8. (R)-3-Hydroxy-3-methyl-2-oxopentanoate => (R)-2,3-Dihydroxy-3-methylpentanoate. (R)-2,3-Dihydroxy-3-methylpentanoate + NADP+ <=> (R)-3-Hydroxy-3-methyl-2-oxopentanoate + NADPH + H+ (R05068, EC 1.1.1.86). Catalysed by ketol-acid reductoisomerase: ilvC1, ilvC2, ilvC3.
9. (R)-2,3-Dihydroxy-3-methylpentanoate => (S)-3-Methyl-2-oxopentanoic acid. (R)-2,3-Dihydroxy-3-methylpentanoate <=> (S)-3-Methyl-2-oxopentanoic acid + H2O (R05070, EC 4.2.1.9). Catalysed by dihydroxy-acid dehydratase: ilvD.
10. (S)-3-Methyl-2-oxopentanoic acid <=> L-Isoleucine. L-Isoleucine + 2-Oxoglutarate <=> (S)-3-Methyl-2-oxopentanoic acid + L-Glutamate (R02199, EC 2.6.1.42). Catalysed by branched-chain amino acid aminotransferase: CLJU_c08740, ilvE1.

Lysine biosynthesis, DAP aminotransferase pathway, aspartate => lysine (module M00527, complete in this genome)
1. L-Aspartate => 4-Phospho-L-aspartate. ATP + L-Aspartate <=> ADP + 4-Phospho-L-aspartate (R00480, EC 2.7.2.4). Catalysed by aspartate kinase: CLJU_c32890, lysC (CLJU_c38320).
2. 4-Phospho-L-aspartate => L-Aspartate 4-semialdehyde. L-Aspartate 4-semialdehyde + Orthophosphate + NADP+ <=> 4-Phospho-L-aspartate + NADPH + H+ (R02291, EC 1.2.1.11). Catalysed by aspartate-semialdehyde dehydrogenase: asd (CLJU_c34570).
3. L-Aspartate 4-semialdehyde => (2S,4S)-4-Hydroxy-2,3,4,5-tetrahydrodipicolinate. L-Aspartate 4-semialdehyde + Pyruvate <=> (2S,4S)-4-Hydroxy-2,3,4,5-tetrahydrodipicolinate + H2O (R10147, EC 4.3.3.7). Catalysed by 4-hydroxy-tetrahydrodipicolinate synthase: CLJU_c03840, dapA1 (CLJU_c04300), dapA2 (CLJU_c34560).
4. (2S,4S)-4-Hydroxy-2,3,4,5-tetrahydrodipicolinate => 2,3,4,5-Tetrahydrodipicolinate. 2,3,4,5-Tetrahydrodipicolinate + NAD+ + H2O <=> (2S,4S)-4-Hydroxy-2,3,4,5-tetrahydrodipicolinate + NADH + H+ (R04198, EC 1.17.1.8). Catalysed by 4-hydroxy-tetrahydrodipicolinate reductase: dapB1 (CLJU_c18050), dapB2 (CLJU_c34550). Alternatively: 2,3,4,5-Tetrahydrodipicolinate + NADP+ + H2O <=> (2S,4S)-4-Hydroxy-2,3,4,5-tetrahydrodipicolinate + NADPH + H+ (R04199, EC 1.17.1.8). Catalysed by 4-hydroxy-tetrahydrodipicolinate reductase: dapB1, dapB2.
5. 2,3,4,5-Tetrahydrodipicolinate => LL-2,6-Diaminoheptanedioate. LL-2,6-Diaminoheptanedioate + 2-Oxoglutarate <=> 2,3,4,5-Tetrahydrodipicolinate + L-Glutamate + H2O (R07613, EC 2.6.1.83). Catalysed by LL-diaminopimelate aminotransferase: CLJU_c14280.
6. LL-2,6-Diaminoheptanedioate <=> meso-2,6-Diaminoheptanedioate (R02735, EC 5.1.1.7). Catalysed by diaminopimelate epimerase: dapF (CLJU_c10760).
7. meso-2,6-Diaminoheptanedioate => L-Lysine. meso-2,6-Diaminoheptanedioate <=> L-Lysine + CO2 (R00451, EC 4.1.1.20). Catalysed by diaminopimelate decarboxylase: lysA (CLJU_c38310).

Histidine biosynthesis, PRPP => histidine (module M00026, complete in this genome)
1. 5-Phospho-alpha-D-ribose 1-diphosphate => 1-(5-Phospho-D-ribosyl)-ATP. 1-(5-Phospho-D-ribosyl)-ATP + Diphosphate <=> ATP + 5-Phospho-alpha-D-ribose 1-diphosphate (R01071, EC 2.4.2.17). Catalysed by ATP phosphoribosyltransferase: hisG (CLJU_c11670); ATP phosphoribosyltransferase regulatory subunit: hisZ (CLJU_c11660).
2. 1-(5-Phospho-D-ribosyl)-ATP => Phosphoribosyl-AMP. 1-(5-Phospho-D-ribosyl)-ATP + H2O <=> Phosphoribosyl-AMP + Diphosphate (R04035, EC 3.6.1.31). Catalysed by phosphoribosyl-ATP pyrophosphohydrolase: hisE (CLJU_c11750).
3. Phosphoribosyl-AMP => 5-(5-Phospho-D-ribosylaminoformimino)-1-(5-phosphoribosyl)-imidazole-4-carboxamide. Phosphoribosyl-AMP + H2O <=> 5-(5-Phospho-D-ribosylaminoformimino)-1-(5-phosphoribosyl)-imidazole-4-carboxamide (R04037, EC 3.5.4.19). Catalysed by phosphoribosyl-AMP cyclohydrolase: hisI (CLJU_c11740).
4. 5-(5-Phospho-D-ribosylaminoformimino)-1-(5-phosphoribosyl)-imidazole-4-carboxamide <=> N-(5'-Phospho-D-1'-ribulosylformimino)-5-amino-1-(5''-phospho-D-ribosyl)-4-imidazolecarboxamide (R04640, EC 5.3.1.16). Catalysed by phosphoribosylformimino-5-aminoimidazole carboxamide ribotide isomerase: hisA (CLJU_c11710).
5. N-(5'-Phospho-D-1'-ribulosylformimino)-5-amino-1-(5''-phospho-D-ribosyl)-4-imidazolecarboxamide => D-erythro-1-(Imidazol-4-yl)glycerol 3-phosphate. N-(5'-Phospho-D-1'-ribulosylformimino)-5-amino-1-(5''-phospho-D-ribosyl)-4-imidazolecarboxamide + L-Glutamine <=> D-erythro-1-(Imidazol-4-yl)glycerol 3-phosphate + 1-(5'-Phosphoribosyl)-5-amino-4-imidazolecarboxamide + L-Glutamate (R04558, EC 4.3.2.10). Catalysed by imidazole glycerol-phosphate synthase subunit HisF: hisF (CLJU_c11730); imidazole glycerol-phosphate synthase subunit HisH: hisH (CLJU_c11700).
6. D-erythro-1-(Imidazol-4-yl)glycerol 3-phosphate => 3-(Imidazol-4-yl)-2-oxopropyl phosphate. D-erythro-1-(Imidazol-4-yl)glycerol 3-phosphate <=> 3-(Imidazol-4-yl)-2-oxopropyl phosphate + H2O (R03457, EC 4.2.1.19). Catalysed by imidazoleglycerol-phosphate dehydratase: hisB (CLJU_c11690).
7. 3-(Imidazol-4-yl)-2-oxopropyl phosphate => L-Histidinol phosphate. L-Histidinol phosphate + 2-Oxoglutarate <=> 3-(Imidazol-4-yl)-2-oxopropyl phosphate + L-Glutamate (R03243, EC 2.6.1.9). Catalysed by histidinol-phosphate aminotransferase: CLJU_c11720.
8. L-Histidinol phosphate => L-Histidinol. L-Histidinol phosphate + H2O <=> L-Histidinol + Orthophosphate (R03013, EC 3.1.3.15). Catalysed by histidinol-phosphatase (PHP family): hisK (CLJU_c11810).
9. L-Histidinol => L-Histidinal. L-Histidinol + NAD+ <=> L-Histidinal + NADH + H+ (R03012, EC 1.1.1.23). Catalysed by histidinol dehydrogenase: hisD (CLJU_c11680).
10. L-Histidinal => L-Histidine. L-Histidinal + H2O + NAD+ <=> L-Histidine + NADH + H+ (R01163, EC 1.1.1.23). Catalysed by histidinol dehydrogenase: hisD.

Glycolysis, core module involving three-carbon compounds (module M00002, complete in this genome)
1. Glycerone phosphate <=> D-Glyceraldehyde 3-phosphate. D-Glyceraldehyde 3-phosphate <=> Glycerone phosphate (R01015, EC 5.3.1.1). Catalysed by triosephosphate isomerase (TIM): tim (CLJU_c39130).
2. D-Glyceraldehyde 3-phosphate <=> 3-Phospho-D-glyceroyl phosphate. D-Glyceraldehyde 3-phosphate + Orthophosphate + NAD+ <=> 3-Phospho-D-glyceroyl phosphate + NADH + H+ (R01061, EC 1.2.1.12, 1.2.1.59). Catalysed by glyceraldehyde 3-phosphate dehydrogenase (phosphorylating): gap (CLJU_c39150); glyceraldehyde-3-phosphate dehydrogenase (NAD(P)+) (phosphorylating): CLJU_c13400. Alternatively: D-Glyceraldehyde 3-phosphate + Orthophosphate + NADP+ <=> 3-Phospho-D-glyceroyl phosphate + NADPH + H+ (R01063, EC 1.2.1.59). Catalysed by glyceraldehyde-3-phosphate dehydrogenase (NAD(P)+) (phosphorylating): CLJU_c13400.
3. 3-Phospho-D-glyceroyl phosphate <=> 3-Phospho-D-glycerate. ATP + 3-Phospho-D-glycerate <=> ADP + 3-Phospho-D-glyceroyl phosphate (R01512, EC 2.7.2.3). Catalysed by phosphoglycerate kinase: CLJU_c39140.
4. 3-Phospho-D-glycerate <=> 2-Phospho-D-glycerate. 2-Phospho-D-glycerate <=> 3-Phospho-D-glycerate (R01518, EC 5.4.2.12). Catalysed by 2,3-bisphosphoglycerate-independent phosphoglycerate mutase: CLJU_c39120.
5. 2-Phospho-D-glycerate <=> Phosphoenolpyruvate. 2-Phospho-D-glycerate <=> Phosphoenolpyruvate + H2O (R00658, EC 4.2.1.11). Catalysed by enolase 1/2/3: CLJU_c39110.
6. Phosphoenolpyruvate => Pyruvate. ATP + Pyruvate <=> ADP + Phosphoenolpyruvate (R00200, EC 2.7.1.40). Catalysed by pyruvate kinase: pyk (CLJU_c03260).

Tryptophan biosynthesis, chorismate => tryptophan (module M00023, complete in this genome)
1. Chorismate => Anthranilate. Chorismate + Ammonia <=> Anthranilate + Pyruvate + H2O (R00985, EC 4.1.3.27). Catalysed by anthranilate synthase component I: trpE (CLJU_c16070); anthranilate synthase component II: trpG (CLJU_c16080). Alternatively: Chorismate + L-Glutamine <=> Anthranilate + Pyruvate + L-Glutamate (R00986, EC 4.1.3.27). Catalysed by anthranilate synthase component I: trpE; anthranilate synthase component II: trpG.
2. Anthranilate => N-(5-Phospho-D-ribosyl)anthranilate. N-(5-Phospho-D-ribosyl)anthranilate + Diphosphate <=> Anthranilate + 5-Phospho-alpha-D-ribose 1-diphosphate (R01073, EC 2.4.2.18). Catalysed by anthranilate phosphoribosyltransferase: trpD (CLJU_c16090).
3. N-(5-Phospho-D-ribosyl)anthranilate <=> 1-(2-Carboxyphenylamino)-1-deoxy-D-ribulose 5-phosphate (R03509, EC 5.3.1.24). Catalysed by phosphoribosylanthranilate isomerase: trpF (CLJU_c16110).
4. 1-(2-Carboxyphenylamino)-1-deoxy-D-ribulose 5-phosphate => Indoleglycerol phosphate. 1-(2-Carboxyphenylamino)-1-deoxy-D-ribulose 5-phosphate <=> Indoleglycerol phosphate + CO2 + H2O (R03508, EC 4.1.1.48). Catalysed by indole-3-glycerol phosphate synthase: trpC (CLJU_c16100).
5. Indoleglycerol phosphate => L-Tryptophan. L-Serine + Indoleglycerol phosphate <=> L-Tryptophan + D-Glyceraldehyde 3-phosphate + H2O (R02722, EC 4.2.1.20). Catalysed by tryptophan synthase alpha chain: trpA (CLJU_c16130); tryptophan synthase beta chain: trpB (CLJU_c16120).

Threonine biosynthesis, aspartate => homoserine => threonine (module M00018, complete in this genome)
1. L-Aspartate => 4-Phospho-L-aspartate. Reaction R00480 (CLJU_c32890, lysC), as in step 1 of module M00527.
2. 4-Phospho-L-aspartate => L-Aspartate 4-semialdehyde. Reaction R02291 (asd), as in step 2 of module M00527.
3. L-Aspartate 4-semialdehyde => L-Homoserine. L-Homoserine + NAD+ <=> L-Aspartate 4-semialdehyde + NADH + H+ (R01773, EC 1.1.1.3). Catalysed by homoserine dehydrogenase: hom1 (CLJU_c07150), hom2 (CLJU_c10090). Alternatively: L-Homoserine + NADP+ <=> L-Aspartate 4-semialdehyde + NADPH + H+ (R01775, EC 1.1.1.3). Catalysed by homoserine dehydrogenase: hom1, hom2.
4. L-Homoserine => O-Phospho-L-homoserine. ATP + L-Homoserine <=> ADP + O-Phospho-L-homoserine (R01771, EC 2.7.1.39). Catalysed by homoserine kinase: thrB (CLJU_c07160).
5. O-Phospho-L-homoserine => L-Threonine. O-Phospho-L-homoserine + H2O <=> L-Threonine + Orthophosphate (R01466, EC 4.2.3.1). Catalysed by threonine synthase: thrC (CLJU_c33180), CLJU_c40360.

Ornithine biosynthesis, glutamate => ornithine (module M00028, complete in this genome)
1. L-Glutamate => N-Acetyl-L-glutamate. Acetyl-CoA + L-Glutamate <=> CoA + N-Acetyl-L-glutamate (R00259, EC 2.3.1.1). Catalysed by glutamate N-acetyltransferase / amino-acid N-acetyltransferase: argJ (CLJU_c21530).
2. N-Acetyl-L-glutamate => N-Acetyl-L-glutamate 5-phosphate. ATP + N-Acetyl-L-glutamate <=> ADP + N-Acetyl-L-glutamate 5-phosphate (R02649, EC 2.7.2.8). Catalysed by acetylglutamate kinase: argB (CLJU_c21520).
3. N-Acetyl-L-glutamate 5-phosphate => N-Acetyl-L-glutamate 5-semialdehyde. N-Acetyl-L-glutamate 5-semialdehyde + Orthophosphate + NADP+ <=> N-Acetyl-L-glutamate 5-phosphate + NADPH + H+ (R03443, EC 1.2.1.38). Catalysed by N-acetyl-gamma-glutamyl-phosphate reductase: argC (CLJU_c21540).
4. N-Acetyl-L-glutamate 5-semialdehyde => N-Acetylornithine. N-Acetylornithine + 2-Oxoglutarate <=> N-Acetyl-L-glutamate 5-semialdehyde + L-Glutamate (R02283, EC 2.6.1.11). Catalysed by acetylornithine/N-succinyldiaminopimelate aminotransferase: argD (CLJU_c21510).
5. N-Acetylornithine => L-Ornithine. N-Acetylornithine + L-Glutamate <=> L-Ornithine + N-Acetyl-L-glutamate (R02282, EC 2.3.1.35). Catalysed by glutamate N-acetyltransferase / amino-acid N-acetyltransferase: argJ.

Pentose phosphate pathway, non-oxidative phase, fructose-6P => ribose-5P (module M00007, complete in this genome)
1. D-Fructose 6-phosphate + D-Glyceraldehyde 3-phosphate <=> D-Erythrose 4-phosphate + D-Xylulose 5-phosphate (R01067, EC 2.2.1.1). Catalysed by transketolase: tktA1 (CLJU_c03050), tktB1 (CLJU_c03060), tktB2 (CLJU_c25820), tktA2 (CLJU_c25830).
2. D-Erythrose 4-phosphate + D-Fructose 6-phosphate <=> Sedoheptulose 7-phosphate + D-Glyceraldehyde 3-phosphate. Sedoheptulose 7-phosphate + D-Glyceraldehyde 3-phosphate <=> D-Erythrose 4-phosphate + D-Fructose 6-phosphate (R08575, EC 2.2.1.2). Catalysed by transaldolase: tal2 (CLJU_c39640).
3. Sedoheptulose 7-phosphate + D-Glyceraldehyde 3-phosphate <=> D-Ribose 5-phosphate + D-Xylulose 5-phosphate (R01641, EC 2.2.1.1). Catalysed by transketolase: tktA1, tktB1, tktB2, tktA2.
4. D-Xylulose 5-phosphate <=> D-Ribulose 5-phosphate. D-Ribulose 5-phosphate <=> D-Xylulose 5-phosphate (R01529, EC 5.1.3.1). Catalysed by ribulose-phosphate 3-epimerase: CLJU_c12640.
5. D-Ribulose 5-phosphate <=> D-Ribose 5-phosphate. D-Ribose 5-phosphate <=> D-Ribulose 5-phosphate (R01056, EC 5.3.1.6). Catalysed by ribose 5-phosphate isomerase B: CLJU_c02310.

Citrate cycle, first carbon oxidation, oxaloacetate => 2-oxoglutarate (module M00010, complete in this genome)
1. Oxaloacetate + Acetyl-CoA => Citrate. Citrate + CoA <=> Acetyl-CoA + H2O + Oxaloacetate (R00351, EC 2.3.3.3). Catalysed by citrate (Re)-synthase: CLJU_c06610.
2. Citrate => Isocitrate. Citrate <=> cis-Aconitate + H2O (R01325, EC 4.2.1.3). Catalysed by aconitate hydratase: CLJU_c06620, CLJU_c24200, CLJU_c30460. Then: Isocitrate <=> cis-Aconitate + H2O (R01900, EC 4.2.1.3). Catalysed by aconitate hydratase: CLJU_c06620, CLJU_c24200, CLJU_c30460. Alternatively: Citrate <=> Isocitrate (R01324, EC 4.2.1.3). Catalysed by aconitate hydratase: CLJU_c06620, CLJU_c24200, CLJU_c30460.
3. Isocitrate => 2-Oxoglutarate. Isocitrate + NAD+ <=> 2-Oxoglutarate + CO2 + NADH + H+ (R00709, EC 1.1.1.41). Catalysed by isocitrate dehydrogenase (NAD+): CLJU_c06630.

Proline biosynthesis, glutamate => proline (module M00015, complete in this genome)
1. L-Glutamate => L-Glutamyl 5-phosphate. ATP + L-Glutamate <=> ADP + L-Glutamyl 5-phosphate (R00239, EC 2.7.2.11). Catalysed by glutamate 5-kinase: proB (CLJU_c05990).
2. L-Glutamyl 5-phosphate => L-Glutamate 5-semialdehyde. L-Glutamate 5-semialdehyde + Orthophosphate + NADP+ <=> L-Glutamyl 5-phosphate + NADPH + H+ (R03313, EC 1.2.1.41). Catalysed by glutamate-5-semialdehyde dehydrogenase: proA (CLJU_c06000).
3. L-Glutamate 5-semialdehyde => (S)-1-Pyrroline-5-carboxylate. L-Glutamate 5-semialdehyde <=> (S)-1-Pyrroline-5-carboxylate + H2O (R03314). Non-enzymatic.
4. (S)-1-Pyrroline-5-carboxylate => L-Proline. L-Proline + NADP+ <=> (S)-1-Pyrroline-5-carboxylate + NADPH + H+ (R01251, EC 1.5.1.2). Catalysed by pyrroline-5-carboxylate reductase: CLJU_c37380.

Arginine biosynthesis, ornithine => arginine (module M00844, complete in this genome)
1. Carbamoyl phosphate + L-Ornithine => L-Citrulline. Carbamoyl phosphate + L-Ornithine <=> Orthophosphate + L-Citrulline (R01398, EC 2.1.3.3). Catalysed by ornithine carbamoyltransferase: argF1 (CLJU_c09280), argF2 (CLJU_c25230), argF3 (CLJU_c28010).
2. L-Citrulline + L-Aspartate => N-(L-Arginino)succinate. ATP + L-Citrulline + L-Aspartate <=> AMP + Diphosphate + N-(L-Arginino)succinate (R01954, EC 6.3.4.5). Catalysed by argininosuccinate synthase: argG (CLJU_c06700).
3. N-(L-Arginino)succinate => L-Arginine + Fumarate. N-(L-Arginino)succinate <=> Fumarate + L-Arginine (R01086, EC 4.3.2.1). Catalysed by argininosuccinate lyase: argH (CLJU_c06710).

Cysteine biosynthesis, serine => cysteine (module M00021, complete in this genome)
1. L-Serine => O-Acetyl-L-serine. L-Serine + Acetyl-CoA <=> O-Acetyl-L-serine + CoA (R00586, EC 2.3.1.30). Catalysed by serine O-acetyltransferase: cysE (CLJU_c39300).
2. O-Acetyl-L-serine + Hydrogen sulfide => L-Cysteine. O-Acetyl-L-serine + Hydrogen sulfide <=> L-Cysteine + Acetate (R00897, EC 2.5.1.47). Catalysed by cysteine synthase: CLJU_c08270, cysK (CLJU_c24370), CLJU_c39310.

Lysine biosynthesis, succinyl-DAP pathway, aspartate => lysine (module M00016, partly present)
1. L-Aspartate => 4-Phospho-L-aspartate. Reaction R00480 (CLJU_c32890, lysC), as in step 1 of module M00527.
2. 4-Phospho-L-aspartate => L-Aspartate 4-semialdehyde. Reaction R02291 (asd), as in step 2 of module M00527.
3. L-Aspartate 4-semialdehyde => (2S,4S)-4-Hydroxy-2,3,4,5-tetrahydrodipicolinate. Reaction R10147 (CLJU_c03840, dapA1, dapA2), as in step 3 of module M00527.
4. (2S,4S)-4-Hydroxy-2,3,4,5-tetrahydrodipicolinate => 2,3,4,5-Tetrahydrodipicolinate. Reaction R04198 (dapB1, dapB2), as in step 4 of module M00527. Alternatively: Reaction R04199 (dapB1, dapB2), as in step 4 of module M00527.
5. 2,3,4,5-Tetrahydrodipicolinate => N-Succinyl-2-L-amino-6-oxoheptanedioate. Reaction R04365. No gene is listed for this step.
6. N-Succinyl-2-L-amino-6-oxoheptanedioate => N-Succinyl-LL-2,6-diaminoheptanedioate. N-Succinyl-LL-2,6-diaminoheptanedioate + 2-Oxoglutarate <=> N-Succinyl-2-L-amino-6-oxoheptanedioate + L-Glutamate (R04475, EC 2.6.1.17). Catalysed by acetylornithine/N-succinyldiaminopimelate aminotransferase: argD.
7. N-Succinyl-LL-2,6-diaminoheptanedioate => LL-2,6-Diaminoheptanedioate. N-Succinyl-LL-2,6-diaminoheptanedioate + H2O <=> Succinate + LL-2,6-Diaminoheptanedioate (R02734, EC 3.5.1.18). Catalysed by succinyl-diaminopimelate desuccinylase: CLJU_c17390.
8. LL-2,6-Diaminoheptanedioate => meso-2,6-Diaminoheptanedioate. Reaction R02735 (dapF), as in step 6 of module M00527.
9. meso-2,6-Diaminoheptanedioate => L-Lysine. Reaction R00451 (lysA), as in step 7 of module M00527.

Methionine biosynthesis, aspartate => homoserine => methionine (module M00017, partly present)
1. L-Aspartate => 4-Phospho-L-aspartate. Reaction R00480 (CLJU_c32890, lysC), as in step 1 of module M00527.
2. 4-Phospho-L-aspartate => L-Aspartate 4-semialdehyde. Reaction R02291 (asd), as in step 2 of module M00527.
3. L-Aspartate 4-semialdehyde => L-Homoserine. Reaction R01773 (hom1, hom2), as in step 3 of module M00018. Alternatively: Reaction R01775 (hom1, hom2), as in step 3 of module M00018.
4. L-Homoserine => O-Succinyl-L-homoserine. Succinyl-CoA + L-Homoserine <=> CoA + O-Succinyl-L-homoserine (R01777, EC 2.3.1.46). Catalysed by homoserine O-succinyltransferase/O-acetyltransferase: metA (CLJU_c24330).
5. O-Succinyl-L-homoserine => L-Cystathionine. Reaction R03260. No gene is listed for this step.
6. From the product of step 3: L-Homoserine => O-Phospho-L-homoserine. Reaction R01771 (thrB), as in step 4 of module M00018.
7. O-Phospho-L-homoserine => L-Cystathionine. Reaction R13363. No gene is listed for this step.
8. L-Cystathionine => L-Homocysteine. L-Cystathionine + H2O <=> L-Homocysteine + Ammonia + Pyruvate (R01286, EC 4.4.1.13). Catalysed by cysteine-S-conjugate beta-lyase: metB (CLJU_c24380); cysteine-S-conjugate beta-lyase: CLJU_c27610.
9. L-Homocysteine => L-Methionine. 5-Methyltetrahydrofolate + L-Homocysteine <=> Tetrahydrofolate + L-Methionine (R00946, EC 2.1.1.13). Catalysed by 5-methyltetrahydrofolate--homocysteine methyltransferase: metH1 (CLJU_c06650).

Shikimate pathway, phosphoenolpyruvate + erythrose-4P => chorismate (module M00022, partly present)
1. Phosphoenolpyruvate + D-Erythrose 4-phosphate => 2-Dehydro-3-deoxy-D-arabino-heptonate 7-phosphate. Phosphoenolpyruvate + D-Erythrose 4-phosphate + H2O <=> 2-Dehydro-3-deoxy-D-arabino-heptonate 7-phosphate + Orthophosphate (R01826, EC 2.5.1.54). Catalysed by 3-deoxy-7-phosphoheptulonate synthase: aroH (CLJU_c14780); 3-deoxy-7-phosphoheptulonate synthase: aroF (CLJU_c29180).
2. 2-Dehydro-3-deoxy-D-arabino-heptonate 7-phosphate => 3-Dehydroquinate. 2-Dehydro-3-deoxy-D-arabino-heptonate 7-phosphate <=> 3-Dehydroquinate + Orthophosphate (R03083, EC 4.2.3.4). Catalysed by 3-dehydroquinate synthase: aroB (CLJU_c29160).
3. 3-Dehydroquinate => 3-Dehydroshikimate. 3-Dehydroquinate <=> 3-Dehydroshikimate + H2O (R03084, EC 4.2.1.10). Catalysed by 3-dehydroquinate dehydratase I: aroD (CLJU_c28760).
4. 3-Dehydroshikimate => Shikimate. Reaction R02413. No gene is listed for this step.
5. Shikimate => Shikimate 3-phosphate. ATP + Shikimate <=> ADP + Shikimate 3-phosphate (R02412, EC 2.7.1.71). Catalysed by shikimate kinase: aroK (CLJU_c29110).
6. Shikimate 3-phosphate => 5-O-(1-Carboxyvinyl)-3-phosphoshikimate. Phosphoenolpyruvate + Shikimate 3-phosphate <=> Orthophosphate + 5-O-(1-Carboxyvinyl)-3-phosphoshikimate (R03460, EC 2.5.1.19). Catalysed by 3-phosphoshikimate 1-carboxyvinyltransferase: aroA (CLJU_c29150).
7. 5-O-(1-Carboxyvinyl)-3-phosphoshikimate => Chorismate. 5-O-(1-Carboxyvinyl)-3-phosphoshikimate <=> Chorismate + Orthophosphate (R01714, EC 4.2.3.5). Catalysed by chorismate synthase: aroC (CLJU_c29140).

Phenylalanine biosynthesis, chorismate => phenylpyruvate => phenylalanine (module M00024, partly present)
1. Chorismate <=> Prephenate (R01715, EC 5.4.99.5). Catalysed by chorismate mutase: pheB (CLJU_c07140); chorismate mutase / prephenate dehydratase: pheA2 (CLJU_c29130).
2. Prephenate => Phenylpyruvate. Prephenate <=> Phenylpyruvate + H2O + CO2 (R01373, EC 4.2.1.51). Catalysed by prephenate dehydratase: pheA1 (CLJU_c25500); chorismate mutase / prephenate dehydratase: pheA2.
3. Phenylpyruvate => L-Phenylalanine. L-Phenylalanine + 2-Oxoglutarate <=> Phenylpyruvate + L-Glutamate (R00694, EC 2.6.1.1, 2.6.1.9). Catalysed by aspartate aminotransferase: aspC1 (CLJU_c13340), aspC2 (CLJU_c21290); histidinol-phosphate aminotransferase: CLJU_c11720; aspartate aminotransferase: CLJU_c04650.

Tyrosine biosynthesis, chorismate => HPP => tyrosine (module M00025, partly present)
1. Chorismate => Prephenate. Reaction R01715 (pheB, pheA2), as in step 1 of module M00024.
2. Prephenate => 3-(4-Hydroxyphenyl)pyruvate. Prephenate + NAD+ <=> 3-(4-Hydroxyphenyl)pyruvate + CO2 + NADH + H+ (R01728, EC 1.3.1.12). Catalysed by prephenate dehydrogenase: tyrA (CLJU_c29170).
3. 3-(4-Hydroxyphenyl)pyruvate => L-Tyrosine. L-Tyrosine + 2-Oxoglutarate <=> 3-(4-Hydroxyphenyl)pyruvate + L-Glutamate (R00734, EC 2.6.1.1, 2.6.1.9). Catalysed by aspartate aminotransferase: aspC1, aspC2; histidinol-phosphate aminotransferase: CLJU_c11720; aspartate aminotransferase: CLJU_c04650.

Isoleucine biosynthesis, pyruvate => 2-oxobutanoate (module M00535, partly present)
1. Pyruvate => (R)-2-Methylmalate. Reaction R07399. No gene is listed for this step.
2. (R)-2-Methylmalate => 2-Methylmaleate. (R)-2-Methylmalate <=> 2-Methylmaleate + H2O (R03896, EC 4.2.1.35). Catalysed by 3-isopropylmalate/(R)-2-methylmalate dehydratase large subunit: leuC (CLJU_c09060); 3-isopropylmalate/(R)-2-methylmalate dehydratase small subunit: leuD (CLJU_c09070).
3. 2-Methylmaleate => D-erythro-3-Methylmalate. 2-Methylmaleate + H2O <=> D-erythro-3-Methylmalate (R03898, EC 4.2.1.35). Catalysed by 3-isopropylmalate/(R)-2-methylmalate dehydratase large subunit: leuC; 3-isopropylmalate/(R)-2-methylmalate dehydratase small subunit: leuD.
4. D-erythro-3-Methylmalate => 2-Oxobutanoate. 2-Oxobutanoate + CO2 + NADH + H+ <=> D-erythro-3-Methylmalate + NAD+ (R00994, EC 1.1.1.85). Catalysed by 3-isopropylmalate dehydrogenase: leuB1 (CLJU_c09080), leuB2 (CLJU_c39500).

Cysteine biosynthesis, methionine => cysteine (module M00609, partly present)
1. L-Methionine => S-Adenosyl-L-methionine. Orthophosphate + Diphosphate + S-Adenosyl-L-methionine <=> ATP + L-Methionine + H2O (R00177, EC 2.5.1.6). Catalysed by S-adenosylmethionine synthetase: metK1 (CLJU_c02580), metK2 (CLJU_c23550).
2. S-Adenosyl-L-methionine => S-Adenosyl-L-homocysteine. Reaction R10404. No gene is listed for this step.
3. S-Adenosyl-L-homocysteine => S-Ribosyl-L-homocysteine. S-Adenosyl-L-homocysteine + H2O <=> S-Ribosyl-L-homocysteine + Adenine (R00194, EC 3.2.2.9). Catalysed by adenosylhomocysteine nucleosidase: CLJU_c10700.
4. S-Ribosyl-L-homocysteine => L-Homocysteine. S-Ribosyl-L-homocysteine <=> (S)-4,5-Dihydroxypentane-2,3-dione + L-Homocysteine (R01291, EC 4.4.1.21). Catalysed by S-ribosylhomocysteine lyase: luxS (CLJU_c23480).
5. L-Homocysteine => L-Cystathionine. Reaction R10305. No gene is listed for this step.
6. L-Cystathionine => L-Cysteine. Reaction R01001. No gene is listed for this step.

Formaldehyde assimilation, ribulose monophosphate pathway (module M00345, partly present)
1. D-Ribulose 5-phosphate + Formaldehyde <=> D-arabino-Hex-3-ulose 6-phosphate. Reaction R05338. No gene is listed for this step.
2. D-arabino-Hex-3-ulose 6-phosphate <=> D-Fructose 6-phosphate. Reaction R05339. No gene is listed for this step.
3. D-Fructose 6-phosphate <=> D-Fructose 1,6-bisphosphate. ATP + D-Fructose 6-phosphate <=> ADP + D-Fructose 1,6-bisphosphate (R00756, EC 2.7.1.11). Catalysed by 6-phosphofructokinase 1: pfk (CLJU_c03250), pfk1 (CLJU_c25790).
4. D-Fructose 1,6-bisphosphate <=> D-Glyceraldehyde 3-phosphate. D-Fructose 1,6-bisphosphate <=> Glycerone phosphate + D-Glyceraldehyde 3-phosphate (R01068, EC 4.1.2.13). Catalysed by fructose-bisphosphate aldolase, class II: CLJU_c00660, fba (CLJU_c02810).

Further reactions
  2,3,4,5-Tetrahydrodipicolinate => N-Acetyl-L-2-amino-6-oxopimelate. 2,3,4,5-Tetrahydrodipicolinate + Acetyl-CoA + H2O <=> N-Acetyl-L-2-amino-6-oxopimelate + CoA (R04364, EC 2.3.1.89). Catalysed by tetrahydrodipicolinate N-acetyltransferase: dapD (CLJU_c34610).
  L-Threonine => 2-Oxobutanoate. L-Threonine <=> 2-Oxobutanoate + Ammonia (R00996, EC 4.3.1.19). Catalysed by threonine dehydratase: ilvE2 (CLJU_c15090).
  L-Arginine => L-Ornithine + Urea. L-Arginine + H2O <=> L-Ornithine + Urea (R00551, EC 3.5.3.1). Catalysed by arginase: CLJU_c21930.
  3-Phospho-D-glycerate <=> 3-Phosphonooxypyruvate. 3-Phospho-D-glycerate + NAD+ <=> 3-Phosphonooxypyruvate + NADH + H+ (R01513, EC 1.1.1.95). Catalysed by D-3-phosphoglycerate dehydrogenase / 2-oxoglutarate reductase: CLJU_c00970, CLJU_c11580, CLJU_c30610, serA (CLJU_c32780), CLJU_c34760.
  L-Arogenate => L-Phenylalanine. L-Arogenate <=> L-Phenylalanine + H2O + CO2 (R00691, EC 4.2.1.51). Catalysed by prephenate dehydratase: pheA1; chorismate mutase / prephenate dehydratase: pheA2.
  D-Ribose 5-phosphate => 5-Phospho-alpha-D-ribose 1-diphosphate. ATP + D-Ribose 5-phosphate <=> AMP + 5-Phospho-alpha-D-ribose 1-diphosphate (R01049, EC 2.7.6.1). Catalysed by ribose-phosphate pyrophosphokinase: prs (CLJU_c41770).
  Pyruvate => Oxaloacetate. ATP + Pyruvate + HCO3- <=> ADP + Orthophosphate + Oxaloacetate (R00344, EC 6.4.1.1). Catalysed by pyruvate carboxylase: pyc (CLJU_c37390).
  3-Methyl-2-oxobutanoic acid => alpha-Isopropylmalate. alpha-Isopropylmalate + CoA <=> Acetyl-CoA + 3-Methyl-2-oxobutanoic acid + H2O (R01213, EC 2.3.3.13). Catalysed by 2-isopropylmalate synthase: leuA (CLJU_c09050).
  alpha-Isopropylmalate => (2R,3S)-3-Isopropylmalate. (2R,3S)-3-Isopropylmalate <=> alpha-Isopropylmalate (R10170, EC 4.2.1.33). Catalysed by 3-isopropylmalate/(R)-2-methylmalate dehydratase large subunit: leuC; 3-isopropylmalate/(R)-2-methylmalate dehydratase small subunit: leuD.
  (2R,3S)-3-Isopropylmalate => 4-Methyl-2-oxopentanoate. (2R,3S)-3-Isopropylmalate + NAD+ <=> 4-Methyl-2-oxopentanoate + CO2 + NADH + H+ (R10052, EC 1.1.1.85). Catalysed by 3-isopropylmalate dehydrogenase: leuB1, leuB2.
  L-Aspartate <=> Oxaloacetate. L-Aspartate + 2-Oxoglutarate <=> Oxaloacetate + L-Glutamate (R00355, EC 2.6.1.1). Catalysed by aspartate aminotransferase: aspC1, aspC2; aspartate aminotransferase: CLJU_c04650.
  L-Aspartate => L-Alanine. L-Aspartate <=> L-Alanine + CO2 (R00397, EC 4.1.1.12). Catalysed by aspartate 4-decarboxylase: CLJU_c33270.
  L-Aspartate => L-Asparagine. ATP + L-Aspartate + L-Glutamine + H2O <=> AMP + Diphosphate + L-Asparagine + L-Glutamate (R00578, EC 6.3.5.4). Catalysed by asparagine synthase (glutamine-hydrolysing): CLJU_c05460, asn (CLJU_c17710), asnB (CLJU_c26720).
  L-Glutamate => L-Glutamine. ATP + L-Glutamate + Ammonia <=> ADP + Orthophosphate + L-Glutamine (R00253, EC 6.3.1.2). Catalysed by glutamine synthetase: glnA (CLJU_c41950).
  L-Glutamine => L-Glutamate. 2 L-Glutamate + NADP+ <=> L-Glutamine + 2-Oxoglutarate + NADPH + H+ (R00114, EC 1.4.1.13). Catalysed by glutamate synthase (NADPH) small chain: gltD (CLJU_c17380), CLJU_c24190, CLJU_c37240.
  L-Threonine <=> Glycine. L-Threonine <=> Glycine + Acetaldehyde (R00751, EC 4.1.2.48). Catalysed by threonine aldolase: CLJU_c26170.
  Glycine <=> L-Serine. 5,10-Methylenetetrahydrofolate + Glycine + H2O <=> Tetrahydrofolate + L-Serine (R00945, EC 2.1.2.1). Catalysed by glycine hydroxymethyltransferase: glyA (CLJU_c11500).
  L-Serine => Pyruvate. L-Serine <=> Pyruvate + Ammonia (R00220, EC 4.3.1.17, 4.3.1.19). Catalysed by L-serine dehydratase: sdhA (CLJU_c33250), sdhB (CLJU_c33260); threonine dehydratase: ilvE2.
  (S)-1-Pyrroline-5-carboxylate => L-Proline. L-Proline + NAD+ <=> (S)-1-Pyrroline-5-carboxylate + NADH + H+ (R01248, EC 1.5.1.2). Catalysed by pyrroline-5-carboxylate reductase: CLJU_c37380.
  O-Phospho-L-serine => L-Cysteine. O-Phospho-L-serine + Hydrogen sulfide <=> L-Cysteine + Orthophosphate (R07274, EC 2.5.1.47). Catalysed by cysteine synthase: CLJU_c08270, cysK, CLJU_c39310.
  L-Histidinol => L-Histidine. L-Histidinol + 2 NAD+ + H2O <=> L-Histidine + 2 NADH + 2 H+ (R01158, EC 1.1.1.23). Catalysed by histidinol dehydrogenase: hisD.
  L-Leucine <=> 4-Methyl-2-oxopentanoate. L-Leucine + 2-Oxoglutarate <=> 4-Methyl-2-oxopentanoate + L-Glutamate (R01090, EC 2.6.1.42). Catalysed by branched-chain amino acid aminotransferase: CLJU_c08740, ilvE1.

Modules complete in this genome
  Lysine biosynthesis, DAP aminotransferase pathway, aspartate => lysine (M00527)
  Valine/isoleucine biosynthesis, pyruvate => valine / 2-oxobutanoate => isoleucine (M00019)
  Cysteine biosynthesis, serine => cysteine (M00021)
  Tryptophan biosynthesis, chorismate => tryptophan (M00023)
  Histidine biosynthesis, PRPP => histidine (M00026)
  Ornithine biosynthesis, glutamate => ornithine (M00028)
  Citrate cycle, first carbon oxidation, oxaloacetate => 2-oxoglutarate (M00010)
  Glycolysis, core module involving three-carbon compounds (M00002)
  PRPP biosynthesis, ribose-5P => PRPP (M00005)
  Pentose phosphate pathway, non-oxidative phase, fructose-6P => ribose-5P (M00007)
  Proline biosynthesis, glutamate => proline (M00015)
  Threonine biosynthesis, aspartate => homoserine => threonine (M00018)
  Isoleucine biosynthesis, threonine => 2-oxobutanoate => isoleucine (M00570)
  Leucine biosynthesis, 2-oxoisovalerate => 2-oxoisocaproate (M00432)
  Arginine biosynthesis, ornithine => arginine (M00844)
